1359162.3 (emmamglass/Bacterial_Pathogens_GENRE_Database): Histidine metabolism
Organism: Anaplasma phagocytophilum str. Webster
5 reactions and 2 genes.
The model file names no subsystems; reactions are grouped by the subsystem or pathway that their identifiers have in BiGG, VMH, KEGG or MetaCyc, so a group may be only a fragment of its pathway.
Identifiers like halc:EY643_07630 are KEGG genes, often of other species, which seem to stand in for this genome's matching genes.

- 3-Methylhistamine + H2O + O2 → Methylimidazoleacetaldehyde + NH3 + H2O2 in the cytosol. N-Methylhistamine:Oxygen Oxidoreductase (Deaminating) (Copper-Containing) (EC 1.4.3.4), encoded by halc:EY643_07630.
- Phosphoribosyl-AMP + H2O ⇌ phosphoribosylformiminoaicar-phosphate in the cytosol. 1-(5-phospho-D-ribosyl)-AMP 1,6-hydrolase (EC 3.5.4.19), no gene assigned.
- phosphoribosylformiminoaicar-phosphate ⇌ phosphoribulosylformimino-AICAR-phosphate in the cytosol. N-(5'-Phospho-D-Ribosylformimino)-5-Amino-1- (5''-Phospho-D-Ribosyl)-4-Imidazolecarboxamide Ketol-Isomerase (EC 5.3.1.16), no gene assigned.
- phosphoribulosylformimino-AICAR-phosphate + L-Glutamine → D-erythro-imidazol-glycerol-phosphate + L-Glutamate + H+ + AICAR in the cytosol. GLUTAMIDOTRANS-RXN (EC 2.4.2.-, 4.1.3.-, 4.3.2.10), encoded by axl:AXY_13420.
- D-erythro-imidazol-glycerol-phosphate → H2O + imidazole acetol-phosphate in the cytosol. D-erythro-1-(Imidazol-4-yl)glycerol 3-phosphate hydro-lyase (EC 4.2.1.19), no gene assigned.

Genes: halc:EY643_07630, axl:AXY_13420